A KEGG organism pathway
Organism: Vibrio sp. sp1 (Prokaryotes > Bacteria > other Gammaproteobacteria > Vibrio)
The steps and any description are KEGG's general ones. This genome's genes are matched to them by orthology.

## Reaction sequence 1
1) Oxaloacetate => Phosphoenolpyruvate. ATP + Oxaloacetate <=> ADP + Phosphoenolpyruvate + CO2 (R00341, EC 4.1.1.49). Catalysed by phosphoenolpyruvate carboxykinase (ATP): pckA (H9L11_07455).
2) Phosphoenolpyruvate <=> 2-Phospho-D-glycerate. 2-Phospho-D-glycerate <=> Phosphoenolpyruvate + H2O (R00658, EC 4.2.1.11). Catalysed by enolase 1/2/3: eno (H9L11_03955).
3) 2-Phospho-D-glycerate <=> 3-Phospho-D-glycerate (R01518, EC 5.4.2.12). Catalysed by 2,3-bisphosphoglycerate-independent phosphoglycerate mutase: gpmM (H9L11_05420).
4) 3-Phospho-D-glycerate <=> 3-Phospho-D-glyceroyl phosphate. ATP + 3-Phospho-D-glycerate <=> ADP + 3-Phospho-D-glyceroyl phosphate (R01512, EC 2.7.2.3). Catalysed by phosphoglycerate kinase: H9L11_04140.
5) 3-Phospho-D-glyceroyl phosphate <=> D-Glyceraldehyde 3-phosphate. D-Glyceraldehyde 3-phosphate + Orthophosphate + NAD+ <=> 3-Phospho-D-glyceroyl phosphate + NADH + H+ (R01061, EC 1.2.1.12). Catalysed by glyceraldehyde 3-phosphate dehydrogenase (phosphorylating): gap (H9L11_01940), H9L11_23060.
6) D-Glyceraldehyde 3-phosphate <=> Glycerone phosphate (R01015, EC 5.3.1.1). Catalysed by triosephosphate isomerase (TIM): tpiA (H9L11_08140).
7) Glycerone phosphate + D-Glyceraldehyde 3-phosphate <=> D-Fructose 1,6-bisphosphate. D-Fructose 1,6-bisphosphate <=> Glycerone phosphate + D-Glyceraldehyde 3-phosphate (R01068, EC 4.1.2.13). Catalysed by fructose-bisphosphate aldolase, class II: fbaA (H9L11_04135).
8) D-Fructose 1,6-bisphosphate => D-Fructose 6-phosphate. D-Fructose 1,6-bisphosphate + H2O <=> D-Fructose 6-phosphate + Orthophosphate (R00762, EC 3.1.3.11). Catalysed by fructose-1,6-bisphosphatase II: glpX (H9L11_08165); fructose-1,6-bisphosphatase I: fbp (H9L11_08530).

## Reaction sequence 2
1) Pyruvate + Thiamin diphosphate => 2-(alpha-Hydroxyethyl)thiamine diphosphate. Pyruvate + Thiamin diphosphate <=> 2-(alpha-Hydroxyethyl)thiamine diphosphate + CO2 (R00014, EC 1.2.4.1). Catalysed by pyruvate dehydrogenase E1 component: aceE (H9L11_03650).
2) 2-(alpha-Hydroxyethyl)thiamine diphosphate + Enzyme N6-(lipoyl)lysine <=> [Dihydrolipoyllysine-residue acetyltransferase] S-acetyldihydrolipoyllysine + Thiamin diphosphate (R03270, EC 1.2.4.1). Catalysed by pyruvate dehydrogenase E1 component: aceE.
3) [Dihydrolipoyllysine-residue acetyltransferase] S-acetyldihydrolipoyllysine <=> Acetyl-CoA + Enzyme N6-(dihydrolipoyl)lysine. Acetyl-CoA + Enzyme N6-(dihydrolipoyl)lysine <=> CoA + [Dihydrolipoyllysine-residue acetyltransferase] S-acetyldihydrolipoyllysine (R02569, EC 2.3.1.12). Catalysed by pyruvate dehydrogenase E2 component (dihydrolipoyllysine-residue acetyltransferase): aceF (H9L11_03645).
  Alternative to steps 1-3: Pyruvate => Acetyl-CoA. Pyruvate + CoA + NAD+ <=> Acetyl-CoA + CO2 + NADH + H+ (R00209, EC 1.2.1.104). Catalysed by pyruvate dehydrogenase E1 component: aceE; dihydrolipoyl dehydrogenase: lpdA (H9L11_03640), H9L11_04990; pyruvate dehydrogenase E2 component (dihydrolipoyllysine-residue acetyltransferase): aceF.
4) Enzyme N6-(dihydrolipoyl)lysine <=> Enzyme N6-(lipoyl)lysine. Enzyme N6-(dihydrolipoyl)lysine + NAD+ <=> Enzyme N6-(lipoyl)lysine + NADH + H+ (R07618, EC 1.8.1.4). Catalysed by dihydrolipoyl dehydrogenase: lpdA, H9L11_04990.

## Reaction sequence 3 (genes listed for only part of it)
1) alpha-D-Glucose => alpha-D-Glucose 6-phosphate. Reaction R01786 or R02189 or R09085. No gene is listed for this step.
2) alpha-D-Glucose 6-phosphate <=> D-Fructose 6-phosphate (R13199, EC 5.3.1.9). Catalysed by glucose-6-phosphate isomerase: pgi (H9L11_04880).
3) D-Fructose 6-phosphate => D-Fructose 1,6-bisphosphate. ATP + D-Fructose 6-phosphate <=> ADP + D-Fructose 1,6-bisphosphate (R00756, EC 2.7.1.11). Catalysed by 6-phosphofructokinase 1: pfkA (H9L11_05530).
4) D-Fructose 1,6-bisphosphate <=> Glycerone phosphate + D-Glyceraldehyde 3-phosphate. Reaction R01068 (fbaA), as in step 7 of reaction sequence 1.
5) Glycerone phosphate <=> D-Glyceraldehyde 3-phosphate. Reaction R01015 (tpiA), as in step 6 of reaction sequence 1.
6) D-Glyceraldehyde 3-phosphate <=> 3-Phospho-D-glyceroyl phosphate. Reaction R01061 (gap, H9L11_23060), as in step 5 of reaction sequence 1.
7) 3-Phospho-D-glyceroyl phosphate <=> 3-Phospho-D-glycerate. Reaction R01512 (H9L11_04140), as in step 4 of reaction sequence 1.
8) 3-Phospho-D-glycerate <=> 2-Phospho-D-glycerate. Reaction R01518 (gpmM), as in step 3 of reaction sequence 1.
9) 2-Phospho-D-glycerate <=> Phosphoenolpyruvate. Reaction R00658 (eno), as in step 2 of reaction sequence 1.
10) Phosphoenolpyruvate => Pyruvate. ATP + Pyruvate <=> ADP + Phosphoenolpyruvate (R00200, EC 2.7.1.40). Catalysed by pyruvate kinase: pyk (H9L11_01400), pykF (H9L11_08740).

## Further reactions
  alpha-D-Glucose 6-phosphate <=> beta-D-Glucose 6-phosphate (R02739, EC 5.1.3.15, 5.3.1.9). Catalysed by glucose-6-phosphate 1-epimerase: H9L11_01945; glucose-6-phosphate isomerase: pgi.
  alpha-D-Glucose 6-phosphate <=> beta-D-Fructose 6-phosphate (R02740, EC 5.3.1.9). Catalysed by glucose-6-phosphate isomerase: pgi.
  Pyruvate <=> Phosphoenolpyruvate. ATP + Pyruvate + H2O <=> AMP + Phosphoenolpyruvate + Orthophosphate (R00199, EC 2.7.9.2). Catalysed by pyruvate, water dikinase: ppsA (H9L11_15485).
  Acetate => Acetyl-CoA. ATP + Acetate + CoA <=> AMP + Diphosphate + Acetyl-CoA (R00235, EC 6.2.1.1). Catalysed by acetyl-CoA synthetase: acs (H9L11_05640).
  Acetaldehyde <=> Acetate. Acetaldehyde + NAD+ + H2O <=> Acetate + NADH + H+ (R00710, EC 1.2.1.3). Catalysed by aldehyde dehydrogenase (NAD+): H9L11_18765.
  Acetaldehyde <=> Acetate. Acetaldehyde + NADP+ + H2O <=> Acetate + NADPH + H+ (R00711, EC 1.2.1.-). Catalysed by aldehyde dehydrogenase: H9L11_00225.
  Ethanol <=> Acetaldehyde. Ethanol + NAD+ <=> Acetaldehyde + NADH + H+ (R00754, EC 1.1.1.1). Catalysed by S-(hydroxymethyl)glutathione dehydrogenase / alcohol dehydrogenase: H9L11_16905; acetaldehyde dehydrogenase / alcohol dehydrogenase: adhE (H9L11_01825); alcohol dehydrogenase: yiaY (H9L11_19705).
  D-Glucose 1-phosphate <=> alpha-D-Glucose 6-phosphate (R00959, EC 5.4.2.2). Catalysed by phosphoglucomutase: pgm (H9L11_11225).
  D-Glucose => alpha-D-Glucose 6-phosphate. Protein N(pi)-phospho-L-histidine + D-Glucose <=> Protein histidine + alpha-D-Glucose 6-phosphate (R02738, EC 2.7.1.199). Catalysed by sugar PTS system EIIA component: crr (H9L11_11020); glucose PTS system EIICB or EIICBA component: ptsG (H9L11_01435), H9L11_17515.
  Salicin => Salicin 6-phosphate. Protein N(pi)-phospho-L-histidine + Salicin <=> Protein histidine + Salicin 6-phosphate (R04394, EC 2.7.1.-). Catalysed by sugar PTS system EIIA component: crr.
  Salicin 6-phosphate => beta-D-Glucose 6-phosphate. Salicin 6-phosphate + H2O <=> Salicyl alcohol + beta-D-Glucose 6-phosphate (R05134, EC 3.2.1.86). Catalysed by 6-phospho-beta-glucosidase: H9L11_04405; 6-phospho-beta-glucosidase: ascB (H9L11_16355).
  Arbutin => Arbutin 6-phosphate. Protein N(pi)-phospho-L-histidine + Arbutin <=> Protein histidine + Arbutin 6-phosphate (R05132, EC 2.7.1.-). Catalysed by sugar PTS system EIIA component: crr.
  Arbutin 6-phosphate => beta-D-Glucose 6-phosphate. Arbutin 6-phosphate + H2O <=> Hydroquinone + beta-D-Glucose 6-phosphate (R05133, EC 3.2.1.86). Catalysed by 6-phospho-beta-glucosidase: H9L11_04405; 6-phospho-beta-glucosidase: ascB.

The pathway described above: Glycolysis / Gluconeogenesis - Vibrio sp. sp1
KEGG pathway vip00010
Class: Metabolism > Carbohydrate metabolism

## Modules complete in this genome
  Glycolysis, core module involving three-carbon compounds (M00002)
  Gluconeogenesis, oxaloacetate => fructose-6P (M00003)
  Pyruvate oxidation, pyruvate => acetyl-CoA (M00307)
